AGORA2 Citrobacter freundii UCI 31: Methionine and cysteine metabolism
Organism: Citrobacter freundii UCI 31
24 reactions and 24 genes.

1. homoserine O-succinyltransferase, EC 2.3.1.46
   L-homoserine + Succinyl-CoA => CoA + O-Succinyl-L-homoserine  (cytosol)
   Genes: g.212102.CDS.133
   MetaNetX MNXR3051

2. O-succinylhomoserine lyase reversible, EC 4.2.99.9
   L-cysteine + O-Succinyl-L-homoserine <=> L-cystathionine + H+ + Succinate  (cytosol)
   Genes: g.212102.CDS.4075 or g.212102.CDS.4281
   MetaNetX MNXR15065

3. cystathionine b-lyase, EC 4.4.1.8
   L-cystathionine + H2O => L-homocysteine + Ammonium + Pyruvate  (cytosol)
   Genes: g.212102.CDS.3484 or g.212102.CDS.434
   MetaNetX MNXR93712

4. homocysteine S-methyltransferase, EC 2.1.1.10
   S-Adenosyl-L-methionine + L-homocysteine => S-Adenosyl-L-homocysteine + H+ + L-methionine  (cytosol)
   Genes: g.212102.CDS.746
   MetaNetX MNXR2929

5. Methyltransferase, EC 2.1.1.-
   5 Methyltetrahydropteroyltri L glutamate + S-Adenosyl-L-homocysteine + H+ <=> S-Adenosyl-L-methionine + Tetrahydropteroyltri L glutamate  (cytosol)
   Genes: g.212102.CDS.4713
   MetaNetX MNXR29256

6. S-adenosylhomocysteine nucleosidase reversible, EC 3.2.2.9
   S-Adenosyl-L-homocysteine + H2O <=> Adenine + S-Ribosyl-L-homocysteine  (cytosol)
   Genes: g.212102.CDS.844 and g.212102.CDS.844
   MetaNetX MNXR579

7. S-ribosylhomocysteine cleavage enzyme, EC 4.4.1.21
   S-Ribosyl-L-homocysteine => 4,5-dihydroxy-2,3-pentanedione + L-homocysteine  (cytosol)
   Genes: g.212102.CDS.3151
   MetaNetX MNXR4623

8. Homocysteine Methyltransferase, EC 2.1.1.10
   L-homocysteine + S-Methyl-L-methionine => H+ + 2 L-methionine  (cytosol)
   Genes: g.212102.CDS.746
   MetaNetX MNXR2930

9. Methionine Adenosyltransferase, EC 2.5.1.6
   ATP + H2O + L-methionine => S-Adenosyl-L-methionine + phosphate + Diphosphate  (cytosol)
   Genes: g.212102.CDS.3240
   Rhea 21083; KEGG R00177; MetaNetX MNXR101407

10. methionine g lyase, EC 4.4.1.11
   H2O + L-methionine => 2-Oxobutanoate + Methanethiol + Ammonium  (cytosol)
   Genes: g.212102.CDS.2001
   MetaNetX MNXR83302

11. O-succinylhomoserine lyase (elimination), reversible, EC 4.2.99.9
   H2O + O-Succinyl-L-homoserine <=> 2-Oxobutanoate + H+ + Ammonium + Succinate  (cytosol)
   Genes: g.212102.CDS.4281 or g.212102.CDS.4075
   MetaNetX MNXR84197

12. L-methionine-S-oxide reductase, reversible, EC 1.8.4.13, 1.8.4.14
   L-Methionine Sulfoxide + Reduced thioredoxin <=> H2O + L-methionine + Oxidized thioredoxin  (cytosol)
   Genes: g.212102.CDS.747
   MetaNetX MNXR83306

13. cysteine synthase (Thiosulfate), EC 2.5.1.47
   O-Acetyl-L-serine + Reduced thioredoxin + thiosulfate(2-) <=> Acetate + L-cysteine + H+ + Sulfite + Oxidized thioredoxin  (cytosol)
   Genes: g.212102.CDS.2648
   MetaNetX MNXR82091

14. Cysteine Desulfhydrase, EC 4.4.1.1
   L-cysteine + H2O => Hydrogen sulfide + Ammonium + Pyruvate  (cytosol)
   Genes: g.212102.CDS.434 or g.212102.CDS.3484
   MetaNetX MNXR82085

15. cysteine synthase, EC 2.5.1.47
   O-Acetyl-L-serine + Hydrogen sulfide => Acetate + L-cysteine + H+  (cytosol)
   Genes: g.212102.CDS.2648 or (g.212102.CDS.2063 or g.212102.CDS.625)
   MetaNetX MNXR30965

16. O-Acetyl-L-homoserine succinate-lyase (adding cysteine), EC 2.5.1.48
   O-Acetyl-L-homoserine + L-cysteine => Acetate + L-cystathionine + H+  (cytosol)
   Genes: g.212102.CDS.4281 or g.212102.CDS.4075
   MetaNetX MNXR79604

17. Methionine Synthase, EC 2.1.1.13
   5-Methyltetrahydrofolate + L-homocysteine => H+ + L-methionine + 5,6,7,8-Tetrahydrofolate  (cytosol)
   Genes: g.212102.CDS.909
   Rhea 11175; KEGG R00946; MetaNetX MNXR101481

18. 5 methyltetrahydropteroyltriglutamate homocysteine S methyltransferase, EC 2.1.1.14
   5 Methyltetrahydropteroyltri L glutamate + L-homocysteine => L-methionine + Tetrahydropteroyltri L glutamate  (cytosol)
   Genes: g.212102.CDS.4713
   MetaNetX MNXR7613

19. 3-Mercaptolactate:NAD+ Oxidoreductase, EC 1.1.1.27
   3-Mercaptolactate + NAD+ <=> H+ + 3-mercaptopyruvate + NADH  (cytosol)
   Genes: g.212102.CDS.4496
   MetaNetX MNXR69411

20. 3-Mercaptopyruvate Sulfurtransferase, EC 2.8.1.2
   hydrogen cyanide + 3-mercaptopyruvate => H+ + Pyruvate + thiocyanate  (cytosol)
   Genes: g.212102.CDS.1402
   KEGG R03106; MetaNetX MNXR101422

21. RE3009C
   Phosphoadenosine phosphosulfate + Reduced thioredoxin => 2 H+ + adenosine 3,5-bismonophosphate(4-) + Sulfite + Oxidized thioredoxin  (cytosol)
   Genes: unknown gene and g.212102.CDS.3035
   MetaNetX MNXR83571

22. Serine acetyltransferase (EC 2.3.1.30)
   Acetyl-CoA + L-serine => O-Acetyl-L-serine + CoA  (cytosol)
   Genes: g.212102.CDS.4756
   MetaNetX MNXR4808

23. 2-keto-4-methylthiobutyrate transamination, EC 2.6.1.5, 2.6.1.57
   2-keto-4-methylthiobutyrate + L-glutamate => 2-Oxoglutarate + L-methionine  (cytosol)
   Genes: g.212102.CDS.1129
   KEGG R07396; MetaNetX MNXR95923

24. L-Serine Ammonia-Lyase Ec:4.3.1.17
   L-serine => Ammonium + Pyruvate  (cytosol)
   Genes: (g.212102.CDS.3538 or g.212102.CDS.3777) or (g.212102.CDS.2380 and g.212102.CDS.2380)
   MetaNetX MNXR84190

Genes: g.212102.CDS.4713, g.212102.CDS.844, g.212102.CDS.434, g.212102.CDS.3484, g.212102.CDS.2648, g.212102.CDS.2063, g.212102.CDS.625, g.212102.CDS.746, g.212102.CDS.133, g.212102.CDS.4496, g.212102.CDS.1402, g.212102.CDS.3240, g.212102.CDS.4281, g.212102.CDS.4075, g.212102.CDS.2001, g.212102.CDS.909, g.212102.CDS.747, g.212102.CDS.3035, g.212102.CDS.3151, g.212102.CDS.4756, g.212102.CDS.1129, g.212102.CDS.3538, g.212102.CDS.3777, g.212102.CDS.2380